Microbial metabolism in diverse environments - Salmonella sp. SSDFZ69 (part 1 of 2)
KEGG pathway salz01120
Organism: Salmonella sp. SSDFZ69 (Prokaryotes > Bacteria > Enterobacteria > Salmonella)
Projected from a reference pathway through KEGG orthologs, so not all of it need apply to this organism.
Class: Pathway map

Pentose phosphate pathway (Pentose phosphate cycle) (module M00004, complete in this genome):
(1) beta-D-Glucose 6-phosphate <=> D-Glucono-1,5-lactone 6-phosphate. beta-D-Glucose 6-phosphate + NADP+ <=> D-Glucono-1,5-lactone 6-phosphate + NADPH + H+ (R02736, EC 1.1.1.363, 1.1.1.49). Catalysed by glucose-6-phosphate 1-dehydrogenase: zwf (EOS98_09680). Alternatively: beta-D-Glucose 6-phosphate + NAD+ <=> D-Glucono-1,5-lactone 6-phosphate + NADH + H+ (R10907, EC 1.1.1.363). Catalysed by glucose-6-phosphate 1-dehydrogenase: zwf.
(2) D-Glucono-1,5-lactone 6-phosphate <=> 6-Phospho-D-gluconate. D-Glucono-1,5-lactone 6-phosphate + H2O <=> 6-Phospho-D-gluconate (R02035, EC 3.1.1.31). Catalysed by 6-phosphogluconolactonase: EOS98_15250.
(3) 6-Phospho-D-gluconate <=> D-Ribulose 5-phosphate. 6-Phospho-D-gluconate + NADP+ <=> D-Ribulose 5-phosphate + CO2 + NADPH + H+ (R01528, EC 1.1.1.44). Catalysed by 6-phosphogluconate dehydrogenase: gndA (EOS98_08585). Alternatively: 6-Phospho-D-gluconate + NAD+ <=> D-Ribulose 5-phosphate + CO2 + NADH + H+ (R10221, EC 1.1.1.343). Catalysed by 6-phosphogluconate dehydrogenase: gndA.
(4) D-Ribulose 5-phosphate <=> D-Xylulose 5-phosphate (R01529, EC 5.1.3.1). Catalysed by ribulose-phosphate 3-epimerase: EOS98_01865, EOS98_21910.
(5) From the product of step 3: D-Ribulose 5-phosphate <=> D-Ribose 5-phosphate. D-Ribose 5-phosphate <=> D-Ribulose 5-phosphate (R01056, EC 5.3.1.6). Catalysed by ribose 5-phosphate isomerase A: rpiA (EOS98_04080).
(6) D-Ribose 5-phosphate + D-Xylulose 5-phosphate <=> Sedoheptulose 7-phosphate + D-Glyceraldehyde 3-phosphate. Sedoheptulose 7-phosphate + D-Glyceraldehyde 3-phosphate <=> D-Ribose 5-phosphate + D-Xylulose 5-phosphate (R01641, EC 2.2.1.1). Catalysed by transketolase: tkt (EOS98_03990), tkt (EOS98_06600), EOS98_07315, EOS98_07320, EOS98_15050, EOS98_15055.
(7) Sedoheptulose 7-phosphate + D-Glyceraldehyde 3-phosphate <=> D-Erythrose 4-phosphate + D-Fructose 6-phosphate (R08575, EC 2.2.1.2). Catalysed by transaldolase: tal (EOS98_06605), tal (EOS98_19205).
(8) D-Erythrose 4-phosphate + D-Xylulose 5-phosphate <=> D-Fructose 6-phosphate + D-Glyceraldehyde 3-phosphate. D-Fructose 6-phosphate + D-Glyceraldehyde 3-phosphate <=> D-Erythrose 4-phosphate + D-Xylulose 5-phosphate (R01067, EC 2.2.1.1). Catalysed by transketolase: tkt, EOS98_07315, EOS98_07320, EOS98_15050, EOS98_15055.
(9) D-Fructose 6-phosphate <=> alpha-D-Glucose 6-phosphate. alpha-D-Glucose 6-phosphate <=> D-Fructose 6-phosphate (R13199, EC 5.3.1.9). Catalysed by glucose-6-phosphate isomerase: EOS98_21215.
(10) alpha-D-Glucose 6-phosphate <=> beta-D-Glucose 6-phosphate (R02739, EC 5.1.3.15, 5.3.1.9). Catalysed by glucose-6-phosphate 1-epimerase: EOS98_13030; glucose-6-phosphate isomerase: EOS98_21215.

Lysine degradation, bacteria, L-lysine => succinate (module M00956, complete in this genome):
(1) L-Lysine <=> Cadaverine. L-Lysine <=> Cadaverine + CO2 (R00462, EC 4.1.1.18). Catalysed by lysine decarboxylase: EOS98_06150, EOS98_18035.
(2) Cadaverine <=> 5-Aminopentanal. Cadaverine + 2-Oxoglutarate <=> 5-Aminopentanal + L-Glutamate (R12214, EC 2.6.1.82). Catalysed by putrescine aminotransferase: ygjG (EOS98_03200).
(3) 5-Aminopentanal <=> 5-Aminopentanoate. 5-Aminopentanal + NAD+ + H2O <=> 5-Aminopentanoate + NADH + H+ (R12215, EC 1.2.1.19). Catalysed by aminobutyraldehyde dehydrogenase: patD (EOS98_11395).
(4) 5-Aminopentanoate <=> 5-Oxopentanoate. 5-Aminopentanoate + 2-Oxoglutarate <=> 5-Oxopentanoate + L-Glutamate (R02274, EC 2.6.1.48). Catalysed by 4-aminobutyrate aminotransferase / (S)-3-amino-2-methylpropionate transaminase / 5-aminovalerate transaminase: EOS98_05585.
(5) 5-Oxopentanoate <=> Glutarate. 5-Oxopentanoate + NAD+ + H2O <=> Glutarate + NADH + H+ (R02401, EC 1.2.1.20). Catalysed by succinate-semialdehyde dehydrogenase / glutarate-semialdehyde dehydrogenase: EOS98_05590, EOS98_19595.
(6) Glutarate + 2-Oxoglutarate <=> (S)-2-Hydroxyglutarate + Succinate. Glutarate + 2-Oxoglutarate + Oxygen <=> (S)-2-Hydroxyglutarate + Succinate + CO2 (R12216, EC 1.14.11.64). Catalysed by glutarate dioxygenase: csiD (EOS98_05600).
(7) (S)-2-Hydroxyglutarate <=> 2-Oxoglutarate. (S)-2-Hydroxyglutarate + Quinone <=> 2-Oxoglutarate + Hydroquinone (R12217, EC 1.1.5.13). Catalysed by (S)-2-hydroxyglutarate dehydrogenase: EOS98_05595.

Homoprotocatechuate degradation, homoprotocatechuate => 2-oxohept-3-enedioate (module M00533, complete in this genome):
(1) 3,4-Dihydroxyphenylacetate <=> 2-Hydroxy-5-carboxymethylmuconate semialdehyde. 3,4-Dihydroxyphenylacetate + Oxygen <=> 2-Hydroxy-5-carboxymethylmuconate semialdehyde (R03303, EC 1.13.11.15). Catalysed by 3,4-dihydroxyphenylacetate 2,3-dioxygenase: hpaD (EOS98_14100).
(2) 2-Hydroxy-5-carboxymethylmuconate semialdehyde <=> 5-Carboxymethyl-2-hydroxymuconate. 2-Hydroxy-5-carboxymethylmuconate semialdehyde + NAD+ + H2O <=> 5-Carboxymethyl-2-hydroxymuconate + NADH + H+ (R04418, EC 1.2.1.60). Catalysed by 5-carboxymethyl-2-hydroxymuconic-semialdehyde dehydrogenase: hpaE (EOS98_14105).
(3) 5-Carboxymethyl-2-hydroxymuconate <=> 5-Carboxy-2-oxohept-3-enedioate (R04379, EC 5.3.3.10). Catalysed by 5-carboxymethyl-2-hydroxymuconate isomerase: EOS98_14095.
(4) 5-Carboxy-2-oxohept-3-enedioate <=> 2-Hydroxyhepta-2,4-dienedioate. 5-Carboxy-2-oxohept-3-enedioate <=> 2-Hydroxyhepta-2,4-dienedioate + CO2 (R04380, EC 4.1.1.68). Catalysed by 5-oxopent-3-ene-1,2,5-tricarboxylate decarboxylase / 2-hydroxyhepta-2,4-diene-1,7-dioate isomerase: EOS98_14110.
(5) 2-Hydroxyhepta-2,4-dienedioate <=> 2-Oxohept-3-enedioate. 2-Oxohept-3-enedioate <=> 2-Hydroxyhepta-2,4-dienedioate (R04134, EC 5.3.3.-). Catalysed by 5-oxopent-3-ene-1,2,5-tricarboxylate decarboxylase / 2-hydroxyhepta-2,4-diene-1,7-dioate isomerase: EOS98_14110.

Ascorbate degradation, ascorbate => D-xylulose-5P (module M00550, complete in this genome):
(1) Ascorbate <=> L-Ascorbate 6-phosphate. Protein N(pi)-phospho-L-histidine + Ascorbate <=> Protein histidine + L-Ascorbate 6-phosphate (R07671, EC 2.7.1.194). Catalysed by ascorbate PTS system EIIA or EIIAB component: EOS98_07300, EOS98_20320; ascorbate PTS system EIIB component: EOS98_07305, EOS98_14760, EOS98_20325; ascorbate PTS system EIIC component: EOS98_07310, EOS98_14765, EOS98_20330.
(2) L-Ascorbate 6-phosphate <=> 3-Dehydro-L-gulonate 6-phosphate. L-Ascorbate 6-phosphate + H2O <=> 3-Dehydro-L-gulonate 6-phosphate (R07677, EC 3.1.1.-). Catalysed by L-ascorbate 6-phosphate lactonase: EOS98_20335.
(3) 3-Dehydro-L-gulonate 6-phosphate <=> L-Xylulose 5-phosphate. 3-Dehydro-L-gulonate 6-phosphate + H+ <=> L-Xylulose 5-phosphate + CO2 (R07125, EC 4.1.1.85). Catalysed by 3-dehydro-L-gulonate-6-phosphate decarboxylase: ulaD (EOS98_00875), EOS98_20315.
(4) L-Xylulose 5-phosphate <=> L-Ribulose 5-phosphate. L-Ribulose 5-phosphate <=> L-Xylulose 5-phosphate (R03244, EC 5.1.3.22). Catalysed by L-ribulose-5-phosphate 3-epimerase: EOS98_00870, EOS98_20310.
(5) L-Ribulose 5-phosphate <=> D-Xylulose 5-phosphate (R05850, EC 5.1.3.4). Catalysed by L-ribulose-5-phosphate 4-epimerase: araD (EOS98_00865), araD (EOS98_18730), EOS98_20305.

Methylcitrate cycle (module M00982, complete in this genome):
(1) Oxaloacetate + Propanoyl-CoA <=> 2-Methylcitrate. 2-Methylcitrate + CoA <=> Propanoyl-CoA + Oxaloacetate + H2O (R00931, EC 2.3.3.5). Catalysed by 2-methylcitrate synthase: EOS98_17265.
(2) 2-Methylcitrate <=> 2-Methyl-trans-aconitate. Reaction R11263. No gene is listed for this step.
(3) 2-Methyl-trans-aconitate <=> (Z)-But-2-ene-1,2,3-tricarboxylate. Reaction R11264. No gene is listed for this step.
- Alternative to steps 2-3: 2-Methylcitrate <=> (Z)-But-2-ene-1,2,3-tricarboxylate. 2-Methylcitrate <=> (Z)-But-2-ene-1,2,3-tricarboxylate + H2O (R04424, EC 4.2.1.79). Catalysed by 2-methylcitrate dehydratase: EOS98_17260.
(4) (Z)-But-2-ene-1,2,3-tricarboxylate <=> (2S,3R)-3-Hydroxybutane-1,2,3-tricarboxylate. (2S,3R)-3-Hydroxybutane-1,2,3-tricarboxylate <=> (Z)-But-2-ene-1,2,3-tricarboxylate + H2O (R04425, EC 4.2.1.99). Catalysed by aconitate hydratase 2 / 2-methylisocitrate dehydratase: acnB (EOS98_18425); aconitate hydratase A / 2-methylisocitrate dehydratase: acnA (EOS98_10705).
(5) (2S,3R)-3-Hydroxybutane-1,2,3-tricarboxylate <=> Succinate. (2S,3R)-3-Hydroxybutane-1,2,3-tricarboxylate <=> Pyruvate + Succinate (R00409, EC 4.1.3.30). Catalysed by isocitrate/methylisocitrate lyase: aceA (EOS98_21410); methylisocitrate lyase: prpB (EOS98_17270).
(6) Succinate <=> Fumarate. Quinone + Succinate <=> Hydroquinone + Fumarate (R02164, EC 1.3.5.1). Catalysed by succinate dehydrogenase flavoprotein subunit: EOS98_15510; succinate dehydrogenase iron-sulfur subunit: EOS98_15505; succinate dehydrogenase cytochrome b subunit: EOS98_15520; succinate dehydrogenase membrane anchor subunit: EOS98_15515; succinate dehydrogenase flavoprotein subunit: EOS98_20525; succinate dehydrogenase iron-sulfur subunit: EOS98_20530; succinate dehydrogenase subunit C: frdC (EOS98_20535); succinate dehydrogenase subunit D: frdD (EOS98_20540).
(7) Fumarate <=> (S)-Malate. (S)-Malate <=> Fumarate + H2O (R01082, EC 4.2.1.2). Catalysed by fumarate hydratase D: fumD (EOS98_12530); fumarate hydratase, class I: EOS98_12110, EOS98_20805; fumarate hydratase subunit alpha: EOS98_15365; fumarate hydratase subunit beta: EOS98_15370; fumarate hydratase, class II: fumC (EOS98_12105).
(8) (S)-Malate <=> Oxaloacetate. (S)-Malate + NAD+ <=> Oxaloacetate + NADH + H+ (R00342, EC 1.1.1.37). Catalysed by malate dehydrogenase: EOS98_02490.

Entner-Doudoroff pathway, glucose-6P => glyceraldehyde-3P + pyruvate (module M00008, complete in this genome):
(1) beta-D-Glucose 6-phosphate <=> D-Glucono-1,5-lactone 6-phosphate. Reaction R02736 (zwf), as in step 1 of module M00004.
(2) D-Glucono-1,5-lactone 6-phosphate <=> 6-Phospho-D-gluconate. Reaction R02035 (EOS98_15250), as in step 2 of module M00004.
(3) 6-Phospho-D-gluconate <=> 2-Dehydro-3-deoxy-6-phospho-D-gluconate. 6-Phospho-D-gluconate <=> 2-Dehydro-3-deoxy-6-phospho-D-gluconate + H2O (R02036, EC 4.2.1.12). Catalysed by phosphogluconate dehydratase: edd (EOS98_09685).
(4) 2-Dehydro-3-deoxy-6-phospho-D-gluconate <=> D-Glyceraldehyde 3-phosphate + Pyruvate (R05605, EC 4.1.2.14). Catalysed by 2-dehydro-3-deoxyphosphogluconate aldolase / (4S)-4-hydroxy-2-oxoglutarate aldolase: eda (EOS98_09690); 2-dehydro-3-deoxy-phosphogluconate aldolase: EOS98_00360.

Assimilatory sulfate reduction, sulfate => H2S (module M00176, complete in this genome):
(1) Sulfate <=> Adenylyl sulfate. ATP + Sulfate <=> Diphosphate + Adenylyl sulfate (R00529, EC 2.7.7.4). Catalysed by sulfate adenylyltransferase subunit 1: cysN (EOS98_04825); sulfate adenylyltransferase subunit 2: EOS98_04820.
(2) Adenylyl sulfate <=> 3'-Phosphoadenylyl sulfate. ATP + Adenylyl sulfate <=> ADP + 3'-Phosphoadenylyl sulfate (R00509, EC 2.7.1.25). Catalysed by adenylylsulfate kinase: cysC (EOS98_04830).
(3) 3'-Phosphoadenylyl sulfate <=> Sulfite. Thioredoxin + 3'-Phosphoadenylyl sulfate <=> Thioredoxin disulfide + Sulfite + Adenosine 3',5'-bisphosphate (R02021, EC 1.8.4.8). Catalysed by phosphoadenosine phosphosulfate reductase: cysH (EOS98_04765).
(4) Sulfite <=> Hydrogen sulfide. Hydrogen sulfide + 3 NADP+ + 3 H2O <=> Sulfite + 3 NADPH + 3 H+ (R00858, EC 1.8.1.2). Catalysed by sulfite reductase (NADPH) flavoprotein alpha-component: EOS98_04750; sulfite reductase (NADPH) hemoprotein beta-component: cysI (EOS98_04755); anaerobic sulfite reductase subunit C: EOS98_06195; anaerobic sulfite reductase subunit A: asrA (EOS98_06205); anaerobic sulfite reductase subunit B: asrB (EOS98_06200).

Dissimilatory nitrate reduction, nitrate => ammonia (module M00530, complete in this genome):
(1) Nitrate => Nitrite. Nitrite + Acceptor + H2O <=> Nitrate + Reduced acceptor (R00798, EC 1.7.99.-). Catalysed by nitrate reductase / nitrite oxidoreductase, alpha subunit: EOS98_10410, EOS98_11505; nitrate reductase / nitrite oxidoreductase, beta subunit: narH (EOS98_10415), narH (EOS98_11500); nitrate reductase gamma subunit: narI (EOS98_10425), narI (EOS98_11490); nitrate reductase (cytochrome): napA (EOS98_07725); nitrate reductase (cytochrome), electron transfer subunit: EOS98_07740. Alternatively: Nitrate + Hydroquinone <=> Nitrite + Quinone + H2O (R09497, EC 1.7.5.1). Catalysed by nitrate reductase / nitrite oxidoreductase, alpha subunit: EOS98_10410, EOS98_11505; nitrate reductase / nitrite oxidoreductase, beta subunit: narH; nitrate reductase gamma subunit: narI. Alternatively: 2 Ferrocytochrome + Nitrate <=> 2 Ferricytochrome + Nitrite + H2O (R03071, EC 1.9.6.1). Catalysed by nitrate reductase (cytochrome): napA.
(2) Nitrite <=> Ammonia. Ammonia + 3 NAD+ + 2 H2O <=> Nitrite + 3 NADH + 3 H+ (R00787, EC 1.7.1.15). Catalysed by nitrite reductase (NADH) large subunit: EOS98_01905; nitrite reductase (NADH) small subunit: nirD (EOS98_01900). Alternatively: Ammonia + 2 H2O + 6 Ferricytochrome c <=> Nitrite + 6 Ferrocytochrome c + 6 H+ (R05712, EC 1.7.2.2). Catalysed by nitrite reductase (cytochrome c-552): nrfA (EOS98_20935).

Phosphate acetyltransferase-acetate kinase pathway, acetyl-CoA => acetate (module M00579, complete in this genome):
(1) Acetyl-CoA <=> Acetyl phosphate. Acetyl-CoA + Orthophosphate <=> CoA + Acetyl phosphate (R00230, EC 2.3.1.8). Catalysed by phosphate acetyltransferase: EOS98_07330.
(2) Acetyl phosphate <=> Acetate. ATP + Acetate <=> ADP + Acetyl phosphate (R00315, EC 2.7.2.1). Catalysed by acetate kinase: EOS98_07335.

Reductive pentose phosphate cycle (Calvin cycle) (module M00165, partly present):
(1) CO2 + D-Ribulose 1,5-bisphosphate <=> 3-Phospho-D-glycerate. Reaction R00024. No gene is listed for this step.
(2) 3-Phospho-D-glycerate <=> 3-Phospho-D-glyceroyl phosphate. ATP + 3-Phospho-D-glycerate <=> ADP + 3-Phospho-D-glyceroyl phosphate (R01512, EC 2.7.2.3). Catalysed by phosphoglycerate kinase: EOS98_04030.
(3) 3-Phospho-D-glyceroyl phosphate <=> D-Glyceraldehyde 3-phosphate. D-Glyceraldehyde 3-phosphate + Orthophosphate + NAD+ <=> 3-Phospho-D-glyceroyl phosphate + NADH + H+ (R01061, EC 1.2.1.12). Catalysed by glyceraldehyde 3-phosphate dehydrogenase (phosphorylating): EOS98_13020.
(4) D-Glyceraldehyde 3-phosphate <=> Glycerone phosphate (R01015, EC 5.3.1.1). Catalysed by triosephosphate isomerase (TIM): EOS98_21905.
(5) D-Glyceraldehyde 3-phosphate + Glycerone phosphate <=> D-Fructose 1,6-bisphosphate. D-Fructose 1,6-bisphosphate <=> Glycerone phosphate + D-Glyceraldehyde 3-phosphate (R01068, EC 4.1.2.13). Catalysed by fructose-bisphosphate aldolase, class II: EOS98_04035; fructose-bisphosphate aldolase, class I: EOS98_08265.
(6) D-Fructose 1,6-bisphosphate <=> D-Fructose 6-phosphate. D-Fructose 1,6-bisphosphate + H2O <=> D-Fructose 6-phosphate + Orthophosphate (R00762, EC 3.1.3.11). Catalysed by fructose-1,6-bisphosphatase II: glpX (EOS98_21885); fructose-1,6-bisphosphatase I: EOS98_20160.
(7) D-Fructose 6-phosphate + D-Glyceraldehyde 3-phosphate <=> D-Erythrose 4-phosphate + D-Xylulose 5-phosphate. Reaction R01067 (tkt, EOS98_07315, EOS98_07320, EOS98_15050, EOS98_15055), as in step 8 of module M00004.
(8) D-Erythrose 4-phosphate + Glycerone phosphate <=> Sedoheptulose 1,7-bisphosphate. Sedoheptulose 1,7-bisphosphate <=> Glycerone phosphate + D-Erythrose 4-phosphate (R01829, EC 4.1.2.13). Catalysed by fructose-bisphosphate aldolase, class II: EOS98_04035; fructose-bisphosphate aldolase, class I: EOS98_08265.
(9) From the product of step 7: D-Erythrose 4-phosphate + D-Fructose 6-phosphate <=> Sedoheptulose 7-phosphate + D-Glyceraldehyde 3-phosphate. Reaction R08575 (tal), as in step 7 of module M00004.
(10) From the product of step 8: Sedoheptulose 1,7-bisphosphate <=> Sedoheptulose 7-phosphate. Reaction R01845. No gene is listed for this step.
(11) Sedoheptulose 7-phosphate + D-Glyceraldehyde 3-phosphate <=> D-Ribose 5-phosphate + D-Xylulose 5-phosphate. Reaction R01641 (tkt, EOS98_07315, EOS98_07320, EOS98_15050, EOS98_15055), as in step 6 of module M00004.
(12) D-Ribose 5-phosphate <=> D-Ribulose 5-phosphate. Reaction R01056 (rpiA), as in step 5 of module M00004.
(13) From the product of step 11: D-Xylulose 5-phosphate <=> D-Ribulose 5-phosphate. Reaction R01529 (EOS98_01865, EOS98_21910), as in step 4 of module M00004.
(14) D-Ribulose 5-phosphate <=> D-Ribulose 1,5-bisphosphate. ATP + D-Ribulose 5-phosphate <=> ADP + D-Ribulose 1,5-bisphosphate (R01523, EC 2.7.1.19). Catalysed by phosphoribulokinase: EOS98_01955.

Reductive citrate cycle (Arnon-Buchanan cycle) (module M00173, partly present):
(1) Acetyl-CoA <=> Pyruvate. 2 Reduced ferredoxin + Acetyl-CoA + CO2 + 2 H+ <=> 2 Oxidized ferredoxin + Pyruvate + CoA (R01196, EC 1.2.7.1). Catalysed by pyruvate-ferredoxin/flavodoxin oxidoreductase: nifJ (EOS98_11100). Alternatively: Pyruvate + CoA + Oxidized flavodoxin <=> Acetyl-CoA + CO2 + Reduced flavodoxin (R10866, EC 1.2.8.1). Catalysed by pyruvate-ferredoxin/flavodoxin oxidoreductase: nifJ.
(2) Pyruvate <=> Phosphoenolpyruvate. ATP + Pyruvate + H2O <=> AMP + Phosphoenolpyruvate + Orthophosphate (R00199, EC 2.7.9.2). Catalysed by pyruvate, water dikinase: EOS98_12725.
(3) Phosphoenolpyruvate <=> Oxaloacetate. Orthophosphate + Oxaloacetate <=> H2O + Phosphoenolpyruvate + CO2 (R00345, EC 4.1.1.31). Catalysed by phosphoenolpyruvate carboxylase: EOS98_21745.
(4) Oxaloacetate <=> (S)-Malate. Reaction R00342 (EOS98_02490), as in step 8 of module M00982.
(5) (S)-Malate <=> Fumarate. Reaction R01082 (fumD, EOS98_12110, EOS98_20805, EOS98_15365, EOS98_15370, fumC), as in step 7 of module M00982.
(6) Fumarate <=> Succinate. Reaction R02164 (EOS98_15510, EOS98_15505, EOS98_15520, EOS98_15515, EOS98_20525, EOS98_20530, frdC, frdD), as in step 6 of module M00982.
(7) Succinate <=> Succinyl-CoA. ATP + Succinate + CoA <=> ADP + Orthophosphate + Succinyl-CoA (R00405, EC 6.2.1.5). Catalysed by succinyl-CoA synthetase alpha subunit: sucD (EOS98_15485); succinyl-CoA synthetase beta subunit: EOS98_15490.
(8) Succinyl-CoA <=> 2-Oxoglutarate. Reaction R01197. No gene is listed for this step.
(9) 2-Oxoglutarate <=> Isocitrate. Isocitrate + NADP+ <=> 2-Oxoglutarate + CO2 + NADPH + H+ (R00267, EC 1.1.1.42). Catalysed by isocitrate dehydrogenase: EOS98_13360.
(10) Isocitrate <=> cis-Aconitate. Isocitrate <=> cis-Aconitate + H2O (R01900, EC 4.2.1.3). Catalysed by aconitate hydratase: acnA; aconitate hydratase 2 / 2-methylisocitrate dehydratase: acnB.
(11) cis-Aconitate <=> Citrate. Citrate <=> cis-Aconitate + H2O (R01325, EC 4.2.1.3). Catalysed by aconitate hydratase: acnA; aconitate hydratase 2 / 2-methylisocitrate dehydratase: acnB.
(12) Citrate <=> (3S)-Citryl-CoA. Reaction R01322. No gene is listed for this step.
(13) (3S)-Citryl-CoA <=> Oxaloacetate + Acetyl-CoA. Reaction R00354. No gene is listed for this step.

Dicarboxylate-hydroxybutyrate cycle (module M00374, partly present):
(1) Acetyl-CoA <=> Pyruvate. Reaction R01196 (nifJ), as in step 1 of module M00173.
(2) Pyruvate <=> Phosphoenolpyruvate. Reaction R00199 (EOS98_12725), as in step 2 of module M00173.
(3) Phosphoenolpyruvate <=> Oxaloacetate. Reaction R00345 (EOS98_21745), as in step 3 of module M00173.
(4) Oxaloacetate <=> (S)-Malate. Reaction R00342 (EOS98_02490), as in step 8 of module M00982.
(5) (S)-Malate <=> Fumarate. Reaction R01082 (fumD, EOS98_12110, EOS98_20805, EOS98_15365, EOS98_15370, fumC), as in step 7 of module M00982.
(6) Fumarate <=> Succinate. Reaction R02164 (EOS98_15510, EOS98_15505, EOS98_15520, EOS98_15515, EOS98_20525, EOS98_20530, frdC, frdD), as in step 6 of module M00982.
(7) Succinate <=> Succinyl-CoA. Reaction R00405 (sucD, EOS98_15490), as in step 7 of module M00173.
(8) Succinyl-CoA <=> Succinate semialdehyde. Reaction R09280. No gene is listed for this step.
(9) Succinate semialdehyde <=> 4-Hydroxybutanoic acid. Reaction R09281. No gene is listed for this step.
(10) 4-Hydroxybutanoic acid <=> 4-Hydroxybutyryl-CoA. Reaction R09279. No gene is listed for this step.
(11) 4-Hydroxybutyryl-CoA <=> Crotonoyl-CoA. Reaction R10782. No gene is listed for this step.
(12) Crotonoyl-CoA <=> (S)-3-Hydroxybutanoyl-CoA. (S)-3-Hydroxybutanoyl-CoA <=> Crotonoyl-CoA + H2O (R03026, EC 4.2.1.17). Catalysed by 3-hydroxyacyl-CoA dehydrogenase / enoyl-CoA hydratase / 3-hydroxybutyryl-CoA epimerase: fadJ (EOS98_07070); 3-hydroxyacyl-CoA dehydrogenase / enoyl-CoA hydratase / 3-hydroxybutyryl-CoA epimerase / enoyl-CoA isomerase: fadB (EOS98_22415).
(13) (S)-3-Hydroxybutanoyl-CoA <=> Acetoacetyl-CoA. (S)-3-Hydroxybutanoyl-CoA + NAD+ <=> Acetoacetyl-CoA + NADH + H+ (R01975, EC 1.1.1.35). Catalysed by 3-hydroxyacyl-CoA dehydrogenase / enoyl-CoA hydratase / 3-hydroxybutyryl-CoA epimerase: fadJ; 3-hydroxyacyl-CoA dehydrogenase / enoyl-CoA hydratase / 3-hydroxybutyryl-CoA epimerase / enoyl-CoA isomerase: fadB.
(14) Acetoacetyl-CoA <=> Acetyl-CoA. 2 Acetyl-CoA <=> CoA + Acetoacetyl-CoA (R00238, EC 2.3.1.16, 2.3.1.9). Catalysed by acetyl-CoA C-acetyltransferase: EOS98_04315; acetyl-CoA acyltransferase: fadI (EOS98_07065), fadA (EOS98_22420).

Galacturonate degradation, bacteria, galacturonate => pyruvate + glyceraldehyde-3P (module M00631, partly present):
(1) D-Galacturonate <=> D-Tagaturonate (R01983, EC 5.3.1.12). Catalysed by glucuronate isomerase: EOS98_03635.
(2) D-Tagaturonate <=> D-Altronate. Reaction R02555. No gene is listed for this step.
(3) D-Altronate <=> 2-Dehydro-3-deoxy-D-gluconate. D-Altronate <=> 2-Dehydro-3-deoxy-D-gluconate + H2O (R01540, EC 4.2.1.7). Catalysed by altronate dehydratase small subunit: EOS98_15875; altronate dehydratase large subunit: EOS98_15870.
(4) 2-Dehydro-3-deoxy-D-gluconate <=> 2-Dehydro-3-deoxy-6-phospho-D-gluconate. ATP + 2-Dehydro-3-deoxy-D-gluconate <=> ADP + 2-Dehydro-3-deoxy-6-phospho-D-gluconate (R01541, EC 2.7.1.45). Catalysed by 2-dehydro-3-deoxygluconokinase: EOS98_01245.
(5) 2-Dehydro-3-deoxy-6-phospho-D-gluconate <=> Pyruvate + D-Glyceraldehyde 3-phosphate. Reaction R05605 (eda, EOS98_00360), as in step 4 of module M00008.

Formaldehyde assimilation, ribulose monophosphate pathway (module M00345, partly present):
(1) D-Ribulose 5-phosphate + Formaldehyde <=> D-arabino-Hex-3-ulose 6-phosphate. Reaction R05338. No gene is listed for this step.
(2) D-arabino-Hex-3-ulose 6-phosphate <=> D-Fructose 6-phosphate (R05339, EC 5.3.1.27). Catalysed by 6-phospho-3-hexuloisomerase: EOS98_20670.
(3) D-Fructose 6-phosphate <=> D-Fructose 1,6-bisphosphate. ATP + D-Fructose 6-phosphate <=> ADP + D-Fructose 1,6-bisphosphate (R00756, EC 2.7.1.11). Catalysed by 6-phosphofructokinase 1: EOS98_22000; 6-phosphofructokinase 2: pfkB (EOS98_12835).
(4) D-Fructose 1,6-bisphosphate <=> D-Glyceraldehyde 3-phosphate. Reaction R01068 (EOS98_04035, EOS98_08265), as in step 5 of module M00165.

Further reactions:
- Acetyl-CoA <=> Malonyl-CoA. ATP + Acetyl-CoA + HCO3- <=> ADP + Orthophosphate + Malonyl-CoA (R00742, EC 6.4.1.2). Catalysed by acetyl-CoA carboxylase, biotin carboxylase subunit: accC (EOS98_02380); acetyl-CoA carboxylase carboxyl transferase subunit alpha: accA (EOS98_18045); acetyl-CoA carboxylase carboxyl transferase subunit beta: accD (EOS98_07180); acetyl-CoA carboxylase biotin carboxyl carrier protein: EOS98_02385.
- 3-Hydroxypropionyl-CoA <=> Propenoyl-CoA. 3-Hydroxypropionyl-CoA <=> Propenoyl-CoA + H2O (R03045, EC 4.2.1.17). Catalysed by 3-hydroxyacyl-CoA dehydrogenase / enoyl-CoA hydratase / 3-hydroxybutyryl-CoA epimerase: fadJ; 3-hydroxyacyl-CoA dehydrogenase / enoyl-CoA hydratase / 3-hydroxybutyryl-CoA epimerase / enoyl-CoA isomerase: fadB.
- Propenoyl-CoA <=> Propanoyl-CoA. Propanoyl-CoA + NADP+ <=> Propenoyl-CoA + NADPH + H+ (R00919, EC 1.3.1.-). Catalysed by acrylyl-CoA reductase (NADPH): EOS98_02400.
- Acetaldehyde <=> Acetyl-CoA. Acetaldehyde + CoA + NAD+ <=> Acetyl-CoA + NADH + H+ (R00228, EC 1.2.1.10). Catalysed by aldehyde dehydrogenase: EOS98_06650; acetaldehyde dehydrogenase / alcohol dehydrogenase: EOS98_10500, EOS98_15045.
- Oxaloacetate + Acetyl-CoA <=> Citrate. Citrate + CoA <=> Acetyl-CoA + H2O + Oxaloacetate (R00351, EC 2.3.3.1, 2.3.3.5). Catalysed by citrate synthase: EOS98_15525; 2-methylcitrate synthase: EOS98_17265.
- Isocitrate <=> Oxalosuccinate. Isocitrate + NADP+ <=> Oxalosuccinate + NADPH + H+ (R01899, EC 1.1.1.42). Catalysed by isocitrate dehydrogenase: EOS98_13360.
- Oxalosuccinate <=> 2-Oxoglutarate. Oxalosuccinate <=> 2-Oxoglutarate + CO2 (R00268, EC 1.1.1.42). Catalysed by isocitrate dehydrogenase: EOS98_13360.
- 2-Oxoglutarate <=> L-Glutamate. L-Glutamate + NADP+ + H2O <=> 2-Oxoglutarate + Ammonia + NADPH + H+ (R00248, EC 1.4.1.13, 1.4.1.3, 1.4.1.4). Catalysed by glutamate dehydrogenase (NAD(P)+): EOS98_10240; glutamate dehydrogenase (NADP+): EOS98_12975; glutamate synthase (NADPH) large chain: EOS98_02630; glutamate synthase (NADPH) small chain: EOS98_02625.
- L-Lysine <=> D-Lysine (R00460, EC 5.1.1.10). Catalysed by amino-acid racemase: EOS98_04340.
- 2-Oxoadipate <=> (R)-2-Hydroxyglutarate. 2-Oxoadipate + Oxygen <=> (R)-2-Hydroxyglutarate + CO2 (R13011, EC 1.13.11.93). Catalysed by 2-oxoadipate dioxygenase/decarboxylase: EOS98_11240.
- (R)-2-Hydroxyglutarate <=> 2-Oxoglutarate (R13036, EC 1.1.-.-). Catalysed by (R)-2-hydroxyglutarate dehydrogenase: EOS98_12645.
- Glycine <=> L-Serine. 5,10-Methylenetetrahydrofolate + Glycine + H2O <=> Tetrahydrofolate + L-Serine (R00945, EC 2.1.2.1). Catalysed by glycine hydroxymethyltransferase: EOS98_06170.
- Hydroxypyruvate <=> D-Glycerate. D-Glycerate + NAD+ <=> Hydroxypyruvate + NADH + H+ (R01388, EC 1.1.1.81). Catalysed by glyoxylate/hydroxypyruvate/2-ketogluconate reductase: EOS98_01050; glyoxylate/hydroxypyruvate reductase: ghrA (EOS98_13915).
- D-Glycerate <=> 2-Phospho-D-glycerate. D-Glycerate + ATP <=> 2-Phospho-D-glycerate + ADP (R08572, EC 2.7.1.165). Catalysed by glycerate 2-kinase: garK (EOS98_03020), EOS98_04645, EOS98_06505, glxK (EOS98_16475).
- 2-Phospho-D-glycerate <=> Phosphoenolpyruvate. 2-Phospho-D-glycerate <=> Phosphoenolpyruvate + H2O (R00658, EC 4.2.1.11). Catalysed by enolase 1/2/3: EOS98_04725.
- 5-Carboxy-2-pentenoyl-CoA <=> (3S)-3-Hydroxyadipyl-CoA. 5-Carboxy-2-pentenoyl-CoA + H2O <=> (3S)-3-Hydroxyadipyl-CoA (R06942, EC 4.2.1.17). Catalysed by 3-hydroxyacyl-CoA dehydrogenase / enoyl-CoA hydratase / 3-hydroxybutyryl-CoA epimerase: fadJ; 3-hydroxyacyl-CoA dehydrogenase / enoyl-CoA hydratase / 3-hydroxybutyryl-CoA epimerase / enoyl-CoA isomerase: fadB.
- (3S)-3-Hydroxyadipyl-CoA <=> 3-Oxoadipyl-CoA. (3S)-3-Hydroxyadipyl-CoA + NAD+ <=> 3-Oxoadipyl-CoA + NADH + H+ (R06941, EC 1.1.1.35). Catalysed by 3-hydroxyacyl-CoA dehydrogenase / enoyl-CoA hydratase / 3-hydroxybutyryl-CoA epimerase: fadJ; 3-hydroxyacyl-CoA dehydrogenase / enoyl-CoA hydratase / 3-hydroxybutyryl-CoA epimerase / enoyl-CoA isomerase: fadB.
- 3-Oxoadipyl-CoA <=> Succinyl-CoA. Succinyl-CoA + Acetyl-CoA <=> CoA + 3-Oxoadipyl-CoA (R00829, EC 2.3.1.16). Catalysed by acetyl-CoA acyltransferase: fadI, fadA.
- Acetate <=> Acetyl-CoA. ATP + Acetate + CoA <=> AMP + Diphosphate + Acetyl-CoA (R00235, EC 6.2.1.1). Catalysed by acetyl-CoA synthetase: acs (EOS98_20940).
- CO2 <=> Formate. CO2 + Hydrogen <=> Formate (R12754, EC 1.17.98.5). Catalysed by formate dehydrogenase (hydrogenase) / hydrogen-dependent carbon dioxide reductase: EOS98_20885.
- 10-Formyltetrahydrofolate <=> 5,10-Methenyltetrahydrofolate. 5,10-Methenyltetrahydrofolate + H2O <=> 10-Formyltetrahydrofolate + H+ (R01655, EC 3.5.4.9). Catalysed by methylenetetrahydrofolate dehydrogenase (NADP+) / methenyltetrahydrofolate cyclohydrolase: folD (EOS98_16390).
- 5,10-Methenyltetrahydrofolate <=> 5,10-Methylenetetrahydrofolate. 5,10-Methylenetetrahydrofolate + NADP+ <=> 5,10-Methenyltetrahydrofolate + NADPH (R01220, EC 1.5.1.5). Catalysed by methylenetetrahydrofolate dehydrogenase (NADP+) / methenyltetrahydrofolate cyclohydrolase: folD.
- 5,10-Methylenetetrahydrofolate <=> 5-Methyltetrahydrofolate. 5-Methyltetrahydrofolate + NAD+ <=> 5,10-Methylenetetrahydrofolate + NADH + H+ (R07168, EC 1.5.1.54). Catalysed by methylenetetrahydrofolate reductase (NADH): EOS98_21780.
- (2R)-3-Sulfolactate <=> 3-Sulfopyruvate. (2R)-3-Sulfolactate + NAD+ <=> 3-Sulfopyruvate + NADH + H+ (R07136, EC 1.1.1.37). Catalysed by malate dehydrogenase: EOS98_02490.
- D-Galactonate <=> 2-Dehydro-3-deoxy-D-galactonate. D-Galactonate <=> 2-Dehydro-3-deoxy-D-galactonate + H2O (R03033, EC 4.2.1.6). Catalysed by galactonate dehydratase: EOS98_07660.
- L-Aspartate <=> 4-Phospho-L-aspartate. ATP + L-Aspartate <=> ADP + 4-Phospho-L-aspartate (R00480, EC 2.7.2.4). Catalysed by aspartate kinase: lysC (EOS98_21220); bifunctional aspartokinase / homoserine dehydrogenase 1: EOS98_19230; bifunctional aspartokinase / homoserine dehydrogenase 2: EOS98_21805.
- 4-Phospho-L-aspartate <=> L-Aspartate 4-semialdehyde. L-Aspartate 4-semialdehyde + Orthophosphate + NADP+ <=> 4-Phospho-L-aspartate + NADPH + H+ (R02291, EC 1.2.1.11). Catalysed by aspartate-semialdehyde dehydrogenase: asd (EOS98_01615).
- 3-Oxopropanoate <=> Acetyl-CoA. 3-Oxopropanoate + CoA + NAD+ <=> Acetyl-CoA + CO2 + NADH + H+ (R00705, EC 1.2.1.18, 1.2.1.27). Catalysed by malonate-semialdehyde dehydrogenase (acetylating) / methylmalonate-semialdehyde dehydrogenase: EOS98_20120.
- 3-Oxopropanoate <=> Acetyl-CoA. 3-Oxopropanoate + CoA + NADP+ <=> Acetyl-CoA + CO2 + NADPH + H+ (R00706, EC 1.2.1.18). Catalysed by malonate-semialdehyde dehydrogenase (acetylating) / methylmalonate-semialdehyde dehydrogenase: EOS98_20120.
- Oxaloacetate <=> Phosphoenolpyruvate. ATP + Oxaloacetate <=> ADP + Phosphoenolpyruvate + CO2 (R00341, EC 4.1.1.49). Catalysed by phosphoenolpyruvate carboxykinase (ATP): pckA (EOS98_01775).
- (S)-Malate <=> Pyruvate + CO2. (S)-Malate + NADP+ <=> Pyruvate + CO2 + NADPH + H+ (R00216, EC 1.1.1.40). Catalysed by malate dehydrogenase (oxaloacetate-decarboxylating)(NADP+): EOS98_06610.
- Acetaldehyde <=> Acetate. Acetaldehyde + NADP+ + H2O <=> Acetate + NADPH + H+ (R00711, EC 1.2.1.-). Catalysed by aldehyde dehydrogenase: EOS98_00850.
- Ethylene glycol <=> Glycolaldehyde. Ethylene glycol + NAD+ <=> Glycolaldehyde + NADH + H+ (R01781, EC 1.1.1.77). Catalysed by lactaldehyde reductase: EOS98_04565.
- Glycolate <=> Glyoxylate. Glycolate + NADP+ <=> Glyoxylate + NADPH + H+ (R00465, EC 1.1.1.79). Catalysed by glyoxylate/hydroxypyruvate/2-ketogluconate reductase: EOS98_01050; glyoxylate/hydroxypyruvate reductase: ghrA.
- (S)-Malate <=> Glyoxylate. (S)-Malate + CoA <=> Acetyl-CoA + H2O + Glyoxylate (R00472, EC 2.3.3.9). Catalysed by malate synthase: EOS98_21415.
- Pyruvate <=> Phosphoenolpyruvate. ATP + Pyruvate <=> ADP + Phosphoenolpyruvate (R00200, EC 2.7.1.40). Catalysed by pyruvate kinase: EOS98_09665, EOS98_12580.
- Phosphonoacetaldehyde <=> Acetaldehyde. Phosphonoacetaldehyde + H2O <=> Acetaldehyde + Orthophosphate (R00747, EC 3.11.1.1). Catalysed by phosphonoacetaldehyde hydrolase: EOS98_16950.
- Pyruvate <=> Acetyl-CoA. Pyruvate + CoA + NAD+ <=> Acetyl-CoA + CO2 + NADH + H+ (R00209, EC 1.2.1.104). Catalysed by pyruvate dehydrogenase E1 component: aceE (EOS98_18455); dihydrolipoyl dehydrogenase: lpdA (EOS98_18445); pyruvate dehydrogenase E2 component (dihydrolipoyllysine-residue acetyltransferase): EOS98_18450.
- Pyruvate <=> Acetyl-CoA. Acetyl-CoA + Formate <=> CoA + Pyruvate (R00212, EC 2.3.1.54). Catalysed by formate C-acetyltransferase: pflB (EOS98_03085), pflB (EOS98_14505).
- Pyruvate + Succinate semialdehyde <=> 2,4-Dihydroxyhept-2-enedioate. Succinate semialdehyde + Pyruvate <=> 2,4-Dihydroxyhept-2-enedioate (R01647, EC 4.1.2.52). Catalysed by 4-hydroxy-2-oxoheptanedioate aldolase: hpaI (EOS98_14080).
- Succinate semialdehyde <=> Succinate. Succinate semialdehyde + NAD+ + H2O <=> Succinate + NADH + H+ (R00713, EC 1.2.1.16, 1.2.1.24). Catalysed by succinate-semialdehyde dehydrogenase / glutarate-semialdehyde dehydrogenase: EOS98_05590, EOS98_19595; succinate-semialdehyde dehydrogenase: EOS98_11810.
- Succinate semialdehyde <=> Succinate. Succinate semialdehyde + NADP+ + H2O <=> Succinate + NADPH + H+ (R00714, EC 1.2.1.16, 1.2.1.79). Catalysed by succinate-semialdehyde dehydrogenase / glutarate-semialdehyde dehydrogenase: EOS98_05590, EOS98_19595; succinate-semialdehyde dehydrogenase: EOS98_11810.
- L-Glutamate <=> L-Glutamine. 2 L-Glutamate + NADP+ <=> L-Glutamine + 2-Oxoglutarate + NADPH + H+ (R00114, EC 1.4.1.13). Catalysed by glutamate synthase (NADPH) large chain: EOS98_02630; glutamate synthase (NADPH) small chain: EOS98_02625.
- L-Glutamate <=> 2-Oxoglutarate. L-Glutamate + NAD+ + H2O <=> 2-Oxoglutarate + Ammonia + NADH + H+ (R00243, EC 1.4.1.3). Catalysed by glutamate dehydrogenase (NAD(P)+): EOS98_10240.
- 2-Oxoglutarate <=> Succinyl-CoA. 2-Oxoglutarate + CoA + NAD+ <=> Succinyl-CoA + CO2 + NADH + H+ (R08549, EC 1.2.1.105). Catalysed by 2-oxoglutarate dehydrogenase E1 component: sucA (EOS98_15500); dihydrolipoyl dehydrogenase: lpdA; 2-oxoglutarate dehydrogenase E2 component (dihydrolipoamide succinyltransferase): odhB (EOS98_15495).
- 4-Aminobutanoate <=> Succinate semialdehyde. 4-Aminobutanoate + 2-Oxoglutarate <=> Succinate semialdehyde + L-Glutamate (R01648, EC 2.6.1.19). Catalysed by 4-aminobutyrate aminotransferase / (S)-3-amino-2-methylpropionate transaminase / 5-aminovalerate transaminase: EOS98_05585.
